Cardiolipin Biosynthesis CL(i-14:0/i-16:0/i-14:0/a-13:0)[rac] (SMP0447725)

Organism: Homo sapiens
Category: Metabolite Pathway / Metabolic

Description
Cardiolipin (CL) is an important component of the inner mitochondrial membrane where it constitutes about 20% of the total lipid composition. It is essential for the optimal function of numerous enzymes that are involved in mitochondrial energy metabolism (Wikipedia). Cardiolipin biosynthesis occurs mainly in the mitochondria, but there also exists an alternative synthesis route for CDP-diacylglycerol that takes place in the endoplasmic reticulum. This second route may supplement this pathway. All membrane-localized enzymes are coloured dark green in the image. First, dihydroxyacetone phosphate (or glycerone phosphate) from glycolysis is used by the cytosolic enzyme glycerol-3-phosphate dehydrogenase [NAD(+)] to synthesize sn-glycerol 3-phosphate. Second, the mitochondrial outer membrane enzyme glycerol-3-phosphate acyltransferase esterifies an acyl-group to the sn-1 position of sn-glycerol 3-phosphate to form 1-acyl-sn-glycerol 3-phosphate (lysophosphatidic acid or LPA). Third, the enzyme 1-acyl-sn-glycerol-3-phosphate acyltransferase converts LPA into phosphatidic acid (PA or 1,2-diacyl-sn-glycerol 3-phosphate) by esterifying an acyl-group to the sn-2 position of the glycerol backbone. PA is then transferred to the inner mitochondrial membrane to continue cardiolipin synthesis. Fourth, magnesium-dependent phosphatidate cytidylyltransferase catalyzes the conversion of PA into CDP-diacylglycerol. Fifth, CDP-diacylglycerol--glycerol-3-phosphate 3-phosphatidyltransferase synthesizes phosphatidylglycerophosphate (PGP). Sixth, phosphatidylglycerophosphatase and protein-tyrosine phosphatase dephosphorylates PGP to form phosphatidylglycerol (PG). Last, cardiolipin synthase catalyzes the synthesis of cardiolipin by transferring a phosphatidyl group from a second CDP-diacylglycerol to PG. It requires a divalent metal cation cofactor.

References
PMID 16678169, PMID 21173190, PMID 22409430, PMID 16460752, PMID 24549054, PMID 7772607, PMID 14702039, PMID 17974005